Cardiolipin Biosynthesis CL(a-13:0/a-15:0/a-15:0/19:0) (SMP0543468)

Organism: Bos taurus
Category: Metabolite Pathway / Metabolic
Propagated by homology from SMP0359616

Description:
Cardiolipin (CL) is an important component of the inner mitochondrial membrane where it constitutes about 20% of the total lipid composition. It is essential for the optimal function of numerous enzymes that are involved in mitochondrial energy metabolism (Wikipedia). Cardiolipin biosynthesis occurs mainly in the mitochondria, but there also exists an alternative synthesis route for CDP-diacylglycerol that takes place in the endoplasmic reticulum. This second route may supplement this pathway. All membrane-localized enzymes are coloured dark green in the image. First, dihydroxyacetone phosphate (or glycerone phosphate) from glycolysis is used by the cytosolic enzyme glycerol-3-phosphate dehydrogenase [NAD(+)] to synthesize sn-glycerol 3-phosphate. Second, the mitochondrial outer membrane enzyme glycerol-3-phosphate acyltransferase esterifies an acyl-group to the sn-1 position of sn-glycerol 3-phosphate to form 1-acyl-sn-glycerol 3-phosphate (lysophosphatidic acid or LPA). Third, the enzyme 1-acyl-sn-glycerol-3-phosphate acyltransferase converts LPA into phosphatidic acid (PA or 1,2-diacyl-sn-glycerol 3-phosphate) by esterifying an acyl-group to the sn-2 position of the glycerol backbone. PA is then transferred to the inner mitochondrial membrane to continue cardiolipin synthesis. Fourth, magnesium-dependent phosphatidate cytidylyltransferase catalyzes the conversion of PA into CDP-diacylglycerol. Fifth, CDP-diacylglycerol--glycerol-3-phosphate 3-phosphatidyltransferase synthesizes phosphatidylglycerophosphate (PGP). Sixth, phosphatidylglycerophosphatase and protein-tyrosine phosphatase dephosphorylates PGP to form phosphatidylglycerol (PG). Last, cardiolipin synthase catalyzes the synthesis of cardiolipin by transferring a phosphatidyl group from a second CDP-diacylglycerol to PG. It requires a divalent metal cation cofactor.

Proteins:
Glycerol-3-phosphate dehydrogenase [NAD(+)], cytoplasmic (GPD1, Q5EA88); Glycerol-3-phosphate dehydrogenase [NAD(+)], cytoplasmic (GPD1, Q2HJE6); Phosphatidate cytidylyltransferase 2 (CDS2, A0JNC1); CDP-diacylglycerol--glycerol-3-phosphate 3-phosphatidyltransferase, mitochondrial (PGS1, Q2KJ28); Glycerol-3-phosphate acyltransferase; 1-Acyl-sn-glycerol-3-phosphate acyltransferase epsilon; Phosphatidylglycerophosphatase and protein-tyrosine phosphatase 1; Cardiolipin synthase

Genes in the diagram:
GPAM, AGPAT4, PTPMT1, CRLS1

Metabolites:
Anteisopentadecanoyl-CoA; Anteisotridecanoyl-CoA; CDP-DG(a-13:0/a-15:0); Coenzyme A; Cytidine monophosphate; Cytidine triphosphate; Dihydroxyacetone phosphate; Glycerol 3-phosphate; Hydrogen Ion; LysoPA(a-13:0/0:0); NAD; NADH; PA(a-13:0/a-15:0); PG(16:0/16:0); PGP(a-13:0/a-15:0); Phosphate; Pyrophosphate; Water

Reactions among these elements:
1. Dihydroxyacetone phosphate + NADH => Glycerol 3-phosphate + NAD; catalysed by Glycerol-3-phosphate dehydrogenase [NAD(+)], cytoplasmic (GPD1)
2. Anteisotridecanoyl-CoA + Glycerol 3-phosphate => Coenzyme A + LysoPA(a-13:0/0:0); catalysed by Glycerol-3-phosphate acyltransferase
3. LysoPA(a-13:0/0:0) + Anteisopentadecanoyl-CoA => PA(a-13:0/a-15:0) + Coenzyme A; catalysed by 1-Acyl-sn-glycerol-3-phosphate acyltransferase epsilon
4. Cytidine triphosphate + PA(a-13:0/a-15:0) => Pyrophosphate + CDP-DG(a-13:0/a-15:0); catalysed by Phosphatidate cytidylyltransferase 2
5. CDP-DG(a-13:0/a-15:0) + Glycerol 3-phosphate => PGP(a-13:0/a-15:0) + Cytidine monophosphate; catalysed by CDP-diacylglycerol--glycerol-3-phosphate 3-phosphatidyltransferase, mitochondrial

References:
PMID 16305752, PMID 16276094, PMID 19393038